Benzoate degradation in Arthrobacter sp. Leaf145
Subsystem of Arthrobacter_sp__Leaf145_SEED_model (roschlec/phdproject), a genome-scale metabolic model of Arthrobacter sp. Leaf145. It holds 8 reactions and 10 genes.
The model file names no subsystems; reactions are grouped by the subsystem or pathway that their identifiers have in BiGG, VMH, KEGG or MetaCyc, so a group may be only a fragment of its pathway.

- NADP + (S)-3-Hydroxybutyryl-CoA ⇌ NADPH + H+ + Acetoacetyl-CoA in the cytosol_0. (S)-3-Hydroxybutanoyl-CoA:NADP+ oxidoreductase (EC 1.1.1.157), encoded by (fig|1736274.4.peg.128 or fig|1736274.4.peg.2157) or (fig|1736274.4.peg.2157 or fig|1736274.4.peg.128).
- O2 + Catechol ⇌ H+ + 2-Hydroxymuconic semialdehyde in the cytosol_0. Catechol:oxygen 2,3-oxidoreductase(decyclizing) (EC 1.13.11.2), encoded by fig|1736274.4.peg.1616.
- H2O + O2 + 3-Sulfocatechol ⇌ 2 H+ + Sulfite + 2-Hydroxymuconate in the cytosol_0. 2,3-dihydroxybenzenesulfonate 2,3-dioxygenase (EC 1.13.11.2), encoded by fig|1736274.4.peg.1616.
- 2-Hydroxymuconate → 4-Oxalocrotonate in the cytosol_0. 4-oxalocrotonate tautomerase (EC 5.3.2.-, 5.3.2.6), encoded by fig|1736274.4.peg.1553.
- O2 + Protocatechuate → 2 H+ + 3-Carboxy-cis,cis-muconate in the cytosol_0. Protocatechuate:oxygen 3,4-oxidoreductase (decyclizing) (EC 1.13.11.3), encoded by fig|1736274.4.peg.1868 or fig|1736274.4.peg.1869.
- 4-Carboxymuconolactone ⇌ H+ + 3-Carboxy-cis,cis-muconate in the cytosol_0. 2-Carboxy-2,5-dihydro-5-oxofuran-2-acetate lyase (decyclizing) (EC 5.5.1.2), encoded by fig|1736274.4.peg.1867.
- H+ + 4-Carboxymuconolactone → CO2 + 3-oxoadipate-enol-lactone in the cytosol_0. 4-Carboxymuconolactone carboxy-lyase (EC 4.1.1.44), encoded by fig|1736274.4.peg.2708.
- H2O + 3-oxoadipate-enol-lactone → H+ + 3-Oxoadipate in the cytosol_0. 4-Carboxymethylbut-3-en-4-olide enol-lactonohydrolase (EC 3.1.1.24), encoded by fig|1736274.4.peg.1181 or fig|1736274.4.peg.1866.

Genes: fig|1736274.4.peg.128, fig|1736274.4.peg.2157, fig|1736274.4.peg.1616, fig|1736274.4.peg.1868, fig|1736274.4.peg.1869, fig|1736274.4.peg.2708, fig|1736274.4.peg.1867, fig|1736274.4.peg.1181, fig|1736274.4.peg.1866, fig|1736274.4.peg.1553